One subsystem of Path2Models BMID000000140858, a genome-scale metabolic model of Schizosaccharomyces pombe (strain 972 / ATCC 24843): 8 reactions and 10 genes.
The model assigns no subsystems; reactions are grouped by the KEGG pathway of their KEGG reaction, so a group may be only a fragment of its pathway. Arrows are two-way because the pipeline did not curate directions.

reaction | equation | compartment | EC | gene rule | PMID
Phenethylamine:oxygen oxidoreductase (deaminating) | H2O + dioxygen + phenylethylamine <-> NH4(+) + hydrogen peroxide + phenylacetaldehyde | intracellular | 1.4.3.21, 1.4.3.22, 1.4.3.4, 1.4.3.6 | cao1 [SPAC2E1P3_04] or cao2 [SPBC1289_16c] | -
2-phenylacetamide amidohydrolase | H(+) + H2O + 2-phenylacetamide <-> H(+) + NH4(+) + phenylacetate | intracellular | 3.5.1.4 | fah1 [SPBPB8B6_03] | -
L-phenylalanine:NAD+ oxidoreductase (deaminating) | H2O + NAD(+) + L-phenylalanine <-> H(+) + NADH(2-) + NH4(+) + keto-phenylpyruvate | intracellular | 1.4.1.20, 1.4.1.9 | caa1 [SPAC10F6_13c] or SPOM_SPAC56E4.03 [SPAC56E4_03] or his3 [SPBC11B10_02c] or SPOM_SPBC1773.13 [SPBC1773_13] or maa1 [SPBC725_01] or SPOM_SPCC569.07 [SPCC569_07] | -
Phenylacetaldehyde:NAD+ oxidoreductase | H2O + phenylacetaldehyde + NAD(+) <-> 2 H(+) + NADH(2-) + phenylacetate | intracellular | 1.2.1.39, 1.2.1.5 | atd2 [SPAC922_07c] | -
Aldehyde:NADP+ oxidoreductase | H2O + phenylacetaldehyde + NADP(+) <-> H(+) + H(+) + phenylacetate + NADPH | intracellular | 1.2.1.39, 1.2.1.5 | atd2 [SPAC922_07c] | -
L-Phenylalanine:oxygen oxidoreductase (deaminating) | H2O + dioxygen + L-phenylalanine <-> NH4(+) + keto-phenylpyruvate + hydrogen peroxide | intracellular | 1.4.3.2 | caa1 [SPAC10F6_13c] or SPOM_SPAC56E4.03 [SPAC56E4_03] or his3 [SPBC11B10_02c] or SPOM_SPBC1773.13 [SPBC1773_13] or maa1 [SPBC725_01] or SPOM_SPCC569.07 [SPCC569_07] | -
L-Phenylalanine:2-oxoglutarate aminotransferase | 2-oxoglutarate + L-phenylalanine <-> keto-phenylpyruvate + L-glutamate | intracellular | 2.6.1.1, 2.6.1.24, 2.6.1.42, 2.6.1.5, 2.6.1.57, 2.6.1.58, 2.6.1.60, 2.6.1.7, 2.6.1.9 | SPOM_SPAC56E4.03 [SPAC56E4_03] or SPOM_SPBC1773.13 [SPBC1773_13] or SPOM_SPCC569.07 [SPCC569_07] or his3 [SPBC11B10_02c] or caa1 [SPAC10F6_13c] or maa1 [SPBC725_01] | -
L-phenylalanine:pyruvate aminotransferase | pyruvate + L-phenylalanine <-> keto-phenylpyruvate + L-alanine zwitterion | intracellular | 2.6.1.58 | caa1 [SPAC10F6_13c] or SPOM_SPAC56E4.03 [SPAC56E4_03] or his3 [SPBC11B10_02c] or SPOM_SPBC1773.13 [SPBC1773_13] or maa1 [SPBC725_01] or SPOM_SPCC569.07 [SPCC569_07] | -

Genes: atd2, cao1, cao2, SPOM_SPAC56E4.03, SPOM_SPBC1773.13, SPOM_SPCC569.07, his3, caa1, maa1, fah1

Subsystem: Phenylalanine metabolism